One subsystem of AGORA2 Lactobacillus delbrueckii subsp bulgaricus 2038, a genome-scale metabolic model of Lactobacillus delbrueckii subsp bulgaricus 2038, version 2.01: 14 reactions and 25 genes.
Reactions are grouped by the subsystem they have in other AGORA2 strains.

reaction | equation | compartment | EC | gene rule | PMID
Deoxyribokinase | ATP + 2-deoxy-D-ribose => 2-deoxy-D-ribose 5-phosphate(2-) + ADP + H+ | cytoplasm | 2.7.1.15 | LBU_RS02230 or WP_003618785.1 | -
beta-D-Glucose-6-phosphateNADP+ 1-oxoreductase | beta-D-glucose 6-phosphate + NADP+ <=> 6-phospho-D-glucono-1,5-lactone + H+ + NADPH | cytoplasm | 1.1.1.49 | 353496.3.1501_46.peg | -
6-Phosphogluconolactonase | 6-phospho-D-glucono-1,5-lactone + H2O => 6-Phospho-D-gluconate + H+ | cytoplasm | 3.1.1.31 | 353496.3.541_32.peg | -
Phosphogluconate Dehydrogenase | 6-Phospho-D-gluconate + NADP+ => CO2 + NADPH + D-ribulose 5-phosphate(2-) | cytoplasm | 1.1.1.351, 1.1.1.44 | 353496.3.1952_18.peg | -
Ribulose 5-Phosphate 3-Epimerase | D-ribulose 5-phosphate(2-) <=> D-xylulose 5-phosphate(2-) | cytoplasm | 5.1.3.1 | LBU_RS02235 or WP_003618786.1 | -
D-xylulose-5-phosphate:thiamin diphosphate glycolaldehydetransferase | H+ + Thiamine diphosphate + D-xylulose 5-phosphate(2-) <=> alpha,beta-Dihydroxyethyl-ThDP + Glyceraldehyde 3-phosphate | cytoplasm | - | WP_041814550.1 or WP_014565200.1 or WP_014565202.1 or WP_014565201.1 | -
D-Xylulose 5-phosphate D-glyceraldehyde-3-phosphate-lyase | phosphate + D-xylulose 5-phosphate(2-) => Acetyl phosphate + Glyceraldehyde 3-phosphate + H2O | cytoplasm | 4.1.2.22 | LBU_RS02255 or WP_014564672.1 | -
Ribose-5-Phosphate Isomerase | alpha-D-Ribose 5-phosphate <=> D-ribulose 5-phosphate(2-) | cytoplasm | 5.3.1.6 | 353496.3.1539_40.peg | -
glucose 6-phosphate dehydrogenase | D-Glucose 6-phosphate + NADP+ => 6-phospho-D-glucono-1,5-lactone + H+ + NADPH | cytoplasm | - | 353496.3.1501_46.peg | -
ATP:Sedoheptulose 1-Phosphotransferase | Sedoheptulose + ATP <=> Sedoheptulose 1-phosphate + ADP + H+ | cytoplasm | 2.7.1.3 | LBU_RS08370 | -
ATPSedoheptulose 7-phosphate 1-phosphotransferase | ATP + Sedoheptulose 7-phosphate => ADP + H+ + Sedoheptulose 1,7-bisphosphate | cytoplasm | 2.7.1.11 | WP_011544181.1 or LBU_RS08045 or LBU_RS03615 or LBU_RS09565 or LBU_RS09560 | -
Sedoheptulose 1,7-bisphosphate D-glyceraldehyde-3-phosphate-lyase | Sedoheptulose 1,7-bisphosphate <=> Dihydroxyacetone phosphate + D-Erythrose 4-phosphate | cytoplasm | 4.1.2.13 | LBU_RS07050 | -
Ribokinase | ATP + D-ribose => ADP + H+ + alpha-D-Ribose 5-phosphate | cytoplasm | 2.7.1.15 | LBU_RS02230 or WP_003618785.1 | -
Phosphoribosylpyrophosphate Synthetase | ATP + alpha-D-Ribose 5-phosphate <=> AMP + H+ + 5-Phospho-alpha-D-ribose 1-diphosphate | cytoplasm | 2.7.6.1 | LBU_RS01420 or LBU_RS00700 or WP_003620753.1 or WP_035176013.1 | -

Subsystem: Pentose phosphate pathway